One subsystem of Robinsoniella_peoriensis_WT_SEED_model (LuisSoares/MMinte), a genome-scale metabolic model of Robinsoniella peoriensis: 7 reactions and 7 genes.
The model file names no subsystems; reactions are grouped by the subsystem or pathway that their identifiers have in BiGG, VMH, KEGG or MetaCyc, so a group may be only a fragment of its pathway.

reaction | equation | compartment | EC | gene rule | PMID
LL-2,6-Diaminoheptanedioate 2-epimerase | LL-2,6-Diaminopimelate <=> meso-2,6-Diaminopimelate | cytosol_0 | 5.1.1.7 | fig|180332.3.peg.4410 or fig|180332.3.peg.4109 | -
UDP N acetylmuramoyl L alanyl D glutamate L meso 2 6 diaminoheptanedioate gamma ligase ADP forming | ATP + meso-2,6-Diaminopimelate + UDP-N-acetylmuramoyl-L-alanyl-D-glutamate => ADP + Phosphate + H+ + UDP-N-acetylmuramoyl-L-alanyl-D-gamma-glutamyl-meso-2-6-diaminopimelate | cytosol_0 | 6.3.2.13 | fig|180332.3.peg.453 | -
UDP N acetylmuramoyl L alanyl D glutamyl meso 2 6 diaminoheptanedioate D alanyl D alanine ligaseADP forming | Ala-Ala + UDP-N-acetylmuramoyl-L-alanyl-D-gamma-glutamyl-meso-2-6-diaminopimelate + ATP => UDP-N-acetylmuramoyl-L-alanyl-D-glutamyl-6-carboxy-L-lysyl-D-alanyl- D-alanine + H+ + Phosphate + ADP | cytosol_0 | 6.3.2.10, 6.3.2.15 | unknown gene | -
meso-2,6-diaminoheptanedioate:NADP+ oxidoreductase (deaminating) | H2O + NADP + meso-2,6-Diaminopimelate <=> NADPH + NH3 + H+ + L-2-Amino-6-oxopimelate | cytosol_0 | 1.4.1.16 | fig|180332.3.peg.4710 | -
rxn03012 | L-2-Amino-6-oxopimelate => H2O + H+ + tetrahydrodipicolinate | cytosol_0 | 3.5.99.- | unknown gene | -
meso 2 6 diaminoheptanedioate carboxy lyase L lysine forming | H+ + meso-2,6-Diaminopimelate <=> CO2 + L-Lysine | cytosol_0 | 4.1.1.20 | fig|180332.3.peg.3386 or fig|180332.3.peg.831 | -
LL-2,6-diaminoheptanedioate:2-oxoglutarate aminotransferase | 2-Oxoglutarate + LL-2,6-Diaminopimelate => H2O + L-Glutamate + H+ + tetrahydrodipicolinate | cytosol_0 | 2.6.1.83 | fig|180332.3.peg.4409 | -

Subsystem: Lysine biosynthesis